One subsystem of AGORA2 Campylobacter jejuni subsp doylei 269 97, a genome-scale metabolic model of Campylobacter jejuni subsp doylei 269 97, version 2.01: 4 reactions and 4 genes.

reaction | equation | compartment | EC | gene rule | PMID
2-Isopentenyl-diphosphate:ATP delta2-isopentenyltransferase | ATP + Dimethylallyl diphosphate + H+ <=> Isopentenyladenosine-5-triphosphate + Diphosphate | cytosol | - | WP_011990263.1 or JJD26997_RS05015 | -
O-Acetyl-L-serine acetate-lyase (adding N6-substituted adenine) | O-Acetyl-L-serine + trans-Zeatin <=> Acetate + H+ + Lupinate | cytosol | - | WP_011990408.1 | -
2-Isopentenyl-diphosphate:ADP delta2-isopentenyltransferase | ADP + Dimethylallyl diphosphate + H+ <=> Isopnetenyladenosine-5-diphosphate + Diphosphate | cytosol | - | WP_011990263.1 or JJD26997_RS05015 | -
Thiazole tautomerase (TenI) | 2-[(2R,5Z)-2-Carboxy-4-methylthiazol-5(2H)-ylidene]ethyl phosphate <=> 4-Methyl-5-[2-(phosphonooxy)ethyl]-1,3-thiazole-2-carboxylate | cytosol | - | 360109.1.737_3.peg | -

Subsystem: Zeatin biosynthesis